# Monobactam biosynthesis - Paenibacillus sp. JNUCC32
KEGG pathway pajn00261
Organism: Paenibacillus sp. JNUCC32 (Prokaryotes > Bacteria > Bacilli > Paenibacillus)
Genes are placed on KEGG's reference pathway by orthology. The organism may not use every step.
Only part of this genome's gene assignments is listed here.
Class: Metabolism > Biosynthesis of other secondary metabolites

Monobactams are beta-lactam antibiotics containing a monocyclic beta-lactam nucleus, which is structurally different from penicillin and cephalosporin core structures with another fused ring. This diagram shows biosynthesis of nocardicin A, a naturally occurring monobactam, via the pentapeptide formed by condensation of L-4-hydroxyphenylglycine (L-pHPG), L-arginine and L-serine. Other naturally occurring monobactams are also shown but the biosynthetic pathway is not yet fully characterized. Sulfazecin and other 3-aminomonobactamic acid derivatives are derived from serine or threonine, and tabtoxinine-beta-lactam is a phytotoxin. Aztreonam, a synthetic monobactam originally isolated as SQ 26,180 from Chromobacterium violaceum, is the first clinically used monobactam.

## Reactions
  Sulfate => Adenylyl sulfate. ATP + Sulfate <=> Diphosphate + Adenylyl sulfate (R00529, EC 2.7.7.4). Catalysed by sulfate adenylyltransferase: sat (JNUCC32_28260).
  Pyruvate + L-Aspartate 4-semialdehyde => (2S,4S)-4-Hydroxy-2,3,4,5-tetrahydrodipicolinate. L-Aspartate 4-semialdehyde + Pyruvate <=> (2S,4S)-4-Hydroxy-2,3,4,5-tetrahydrodipicolinate + H2O (R10147, EC 4.3.3.7). Catalysed by 4-hydroxy-tetrahydrodipicolinate synthase: dapA (JNUCC32_05260).

## Other genes on the map
  asd (JNUCC32_11805): aspartate-semialdehyde dehydrogenase [K00133; EC 1.2.1.11]
